ferulate and sinapate biosynthesis in an organism or community that the file does not name
Subsystem of Oscillatoria-nigro-viridis (paromita98/RECONSTRUCTION-OF-GENOME-SCALE-METABOLIC-MODEL), a genome-scale metabolic model of an organism or community that the file does not name. It holds 4 reactions and 1 gene.

- H2O + NAD + Ferulaldehyde → 2 H+ + NADH + Ferulate in the cytosol. Coniferyl aldehyde:NAD oxidoreductase (EC 1.2.1.68), encoded by NC_019729_1_6496409_6495183.
- H2O + NADP + Ferulaldehyde → 2 H+ + NADPH + Ferulate in the cytosol. Coniferyl aldehyde:NADP oxidoreductase (EC 1.2.1.68), encoded by NC_019729_1_6496409_6495183.
- H2O + NAD + Sinapaldehyde → 2 H+ + NADH + Sinapate in the cytosol. sinapoyl aldehyde:NAD oxidoreductase (EC 1.2.1.68), encoded by NC_019729_1_6496409_6495183.
- H2O + NADP + Sinapaldehyde ⇌ 2 H+ + NADPH + Sinapate in the cytosol. sinapoyl aldehyde:NADP oxidoreductase (EC 1.2.1.68), encoded by NC_019729_1_6496409_6495183.